One subsystem of iML1515_04132017 (SBRG/iML1515_GP), a genome-scale metabolic model of Escherichia coli str. K-12 substr. MG1655: 24 reactions and 24 genes.

reaction | equation | compartment | EC | gene rule | PMID
3-deoxy-D-arabino-heptulosonate 7-phosphate synthetase | Phosphoenolpyruvate + D-Erythrose 4-phosphate + H2O -> Phosphate + 2-Dehydro-3-deoxy-D-arabino-heptonate 7-phosphate | cytosol | 2.5.1.54 | aroF or aroG or aroH | -
3-dehydroquinate synthase | 2-Dehydro-3-deoxy-D-arabino-heptonate 7-phosphate -> Phosphate + 3-Dehydroquinate | cytosol | 4.2.3.4 | aroB | -
3-dehydroquinate dehydratase, irreversible | 3-Dehydroquinate -> 3-Dehydroshikimate + H2O | cytosol | 4.2.1.10 | aroD | -
shikimate dehydrogenase | 3-Dehydroshikimate + NADPH + H+ <-> NADP+ + Shikimate | cytosol | 1.1.1.25, 1.1.1.282 | aroE or ydiB | -
shikimate kinase | Shikimate + ATP -> ADP + H+ + Shikimate 5-phosphate | cytosol | 2.7.1.71 | aroK or aroL | -
3-phosphoshikimate 1-carboxyvinyltransferase | Phosphoenolpyruvate + Shikimate 5-phosphate <-> Phosphate + 5-O-(1-Carboxyvinyl)-3-phosphoshikimate | cytosol | 2.5.1.19 | aroA | -
chorismate synthase | 5-O-(1-Carboxyvinyl)-3-phosphoshikimate -> chorismate + Phosphate | cytosol | 4.2.3.5 | aroC | -
anthranilate synthase | chorismate + L-Glutamine -> Anthranilate + Pyruvate + H+ + L-Glutamate | cytosol | 4.1.3.27 | trpD and trpE | -
anthranilate phosphoribosyltransferase | Anthranilate + 5-Phospho-alpha-D-ribose 1-diphosphate -> Diphosphate + N-(5-Phospho-D-ribosyl)anthranilate | cytosol | 2.4.2.18 | trpD | -
phosphoribosylanthranilate isomerase (irreversible) | N-(5-Phospho-D-ribosyl)anthranilate -> 1-(2-Carboxyphenylamino)-1-deoxy-D-ribulose 5-phosphate | cytosol | 5.3.1.24 | trpC | -
indole-3-glycerol-phosphate synthase | H+ + 1-(2-Carboxyphenylamino)-1-deoxy-D-ribulose 5-phosphate -> H2O + CO2 + C'-(3-Indolyl)-glycerol 3-phosphate | cytosol | 4.1.1.48 | trpC | -
tryptophan synthase (indoleglycerol phosphate) | C'-(3-Indolyl)-glycerol 3-phosphate -> Indole + Glyceraldehyde 3-phosphate | cytosol | 4.1.2.8, 4.2.1.20 | trpA and trpB | -
tryptophan synthase (indole) | L-Serine + Indole -> H2O + L-Tryptophan | cytosol | 4.2.1.122, 4.2.1.20 | trpA and trpB | -
Tryptophanase (L-tryptophan) | H2O + L-Tryptophan <-> Pyruvate + Indole + Ammonium | cytosol | 4.1.99.1 | tnaA | -
tryptophan synthase (indoleglycerol phosphate) | L-Serine + C'-(3-Indolyl)-glycerol 3-phosphate -> H2O + Glyceraldehyde 3-phosphate + L-Tryptophan | cytosol | 4.2.1.20 | trpA and trpB | -
acetyl-CoA:anthranilate acetyltransferase | Anthranilate + Acetyl-CoA -> CoA + N-Acetylanthranilate | cytosol | - | nhoA | -
phenylalanine transaminase | 2-Oxoglutarate + L-Phenylalanine <-> Phenylpyruvate + L-Glutamate | cytosol | 2.6.1.1, 2.6.1.5, 2.6.1.57 | tyrB or aspC or ilvE | -
tyrosine transaminase | 2-Oxoglutarate + L-Tyrosine <-> L-Glutamate + 3-(4-Hydroxyphenyl)pyruvate | cytosol | 2.6.1.1, 2.6.1.5, 2.6.1.57 | tyrB or aspC or ilvE | -
chorismate mutase | chorismate -> Prephenate | cytosol | 5.4.99.5 | pheA or tyrA | -
prephenate dehydratase | Prephenate + H+ -> Phenylpyruvate + H2O + CO2 | cytosol | 4.2.1.51, 4.2.1.91 | pheA | -
prephenate dehydrogenase | Prephenate + NAD+ -> 3-(4-Hydroxyphenyl)pyruvate + CO2 + NADH | cytosol | 1.3.1.12 | tyrA | -
phospho-L-tyrosine phosphatase (periplasmic) | H2O + Phosphotyrosine -> Phosphate + L-Tyrosine | periplasm | - | aphA | -
Quinate dehydrogenase (NADP) | NADP+ + Quinate -> NADPH + 3-Dehydroquinate + 2 H+ | cytosol | - | ydiB | -
Quinate dehydrogenase | Quinate + NAD+ -> NADH + 3-Dehydroquinate + 2 H+ | cytosol | - | ydiB | -

Genes: trpA, trpB, aroE, ydiB, aroA, trpD, trpE, pheA, tyrA, aroC, trpC, tnaA, aroD, aroF, aroG, aroH, tyrB, aspC, ilvE, nhoA, aphA, aroK, aroL, aroB

Subsystem: Tyrosine, Tryptophan, and Phenylalanine Metabolism